One subsystem of KBase model GCF_000512205.2, a genome-scale metabolic model of Sphingomonas sanxanigenens DSM 19645 = NX02: 15 reactions and 15 genes.
The model file names no subsystems; reactions are grouped by the subsystem or pathway that their identifiers have in BiGG, VMH, KEGG or MetaCyc, so a group may be only a fragment of its pathway.

- 2-Oxoglutarate + L-Tyrosine <=> L-Glutamate + p-hydroxyphenylpyruvate in the cytosol. L-Tyrosine:2-oxoglutarate aminotransferase (EC 2.6.1.1, 2.6.1.5, 2.6.1.57), encoded by (NX02_RS27445 and NX02_RS27280 and NX02_RS03505 and NX02_RS04570 and NX02_RS30235 and NX02_RS16150 and NX02_RS27575) or NX02_RS07080. KEGG R00734.
- O2 + p-hydroxyphenylpyruvate <=> CO2 + Homogentisate in the cytosol. 4-Hydroxyphenylpyruvate:oxygen oxidoreductase (hydroxylating,decarboxylating) (EC 1.13.11.27), encoded by NX02_RS24230. KEGG R02521.
- Chorismate => Isochorismate in the cytosol. Chorismate hydroxymutase (EC 5.4.4.2, 5.4.99.6), no gene assigned. KEGG R01717.
- Chorismate => Pyruvate + 4-Hydroxybenzoate in the cytosol. chorismate pyruvate-lyase (4-hydroxybenzoate-forming) (EC 4.1.3.40), no gene assigned. KEGG R01302.
- 4-Hydroxybenzoate + Solanesyl diphosphate <=> PPi + H+ + Nonaprenyl-4-hydroxybenzoate in the cytosol. solanesyl-diphosphate:4-hydroxybenzoate nonaprenyltransferase (EC 2.5.1.39), encoded by NX02_RS22480. KEGG R07273.
- 4-Hydroxybenzoate + Farnesylfarnesylgeraniol => PPi + H+ + 3-Octaprenyl-4-hydroxybenzoate in the cytosol. all-trans-octaprenyl-diphosphate:4-hydroxybenzoate 3-octaprenyltransferase (EC 2.5.1.-, 2.5.1.39), encoded by NX02_RS22480. KEGG R05615.
- H+ + 3-Octaprenyl-4-hydroxybenzoate => CO2 + 2-Octaprenylphenol in the cytosol. 3-octaprenyl-4-hydroxybenzoate carboxy-lyase (EC 4.1.1.-), encoded by NX02_RS14370. KEGG R04986.
- NADPH + O2 + H+ + 2-Octaprenylphenol => H2O + NADP + 2-Octaprenyl-6-hydroxyphenol in the cytosol. rxn03394 (EC 1.14.13.-), encoded by NX02_RS28635. KEGG R04987.
- S-Adenosyl-L-methionine + 2-Octaprenyl-6-hydroxyphenol <=> S-Adenosyl-homocysteine + H+ + 2-Octaprenyl-6-methoxyphenol in the cytosol. S-adenosyl-L-methionine:3-(all-trans-octaprenyl)benzene-1,2-diol 2-O-methyltransferase (EC 2.1.1.222), encoded by NX02_RS20340. KEGG R04988.
- S-Adenosyl-L-methionine + 2-Octaprenyl-3-methyl-5-hydroxy-6-methoxy-1,4-benzoquinone <=> S-Adenosyl-homocysteine + H+ + Ubiquinone-8 in the cytosol. 3-demethylubiquinone-9 3-o-methyltransferase (EC 2.1.1.64), encoded by NX02_RS20340. KEGG R05614.
- SHCHC => H2O + Succinylbenzoate in the cytosol. (1R,6R)-6-hydroxy-2-succinylcyclohexa-2,4-diene-1-carboxylate hydrolyase (2-succinylbenzoate-forming) (EC 4.2.1.113), no gene assigned. KEGG R04031.
- ATP + CoA + Succinylbenzoate => PPi + AMP + H+ + Succinylbenzoyl-CoA in the cytosol. O-Succinylbenzoate:CoA ligase (AMP-forming) (EC 6.2.1.26), no gene assigned. KEGG R04030.
- Succinylbenzoyl-CoA => CoA + 1-4-Dihydroxy-2-naphthoate in the cytosol. O-Succinylbenzoyl-CoA 1,4-dihydroxy-2-naphthoate-lyase (EC 4.1.3.36), no gene assigned. KEGG R04150.
- S-Adenosyl-L-methionine + 2-Octaprenyl-6-methoxy-1,4-benzoquinone => S-Adenosyl-homocysteine + H+ + 2-Octaprenyl-3-methyl-6-methoxy-1,4-benzoquinone in the cytosol. rxn03397_c0 (EC 2.1.1.201), no gene assigned. KEGG R04990.
- NADPH + O2 + H+ + 2-Octaprenyl-3-methyl-6-methoxy-1,4-benzoquinone => H2O + NADP + 2-Octaprenyl-3-methyl-5-hydroxy-6-methoxy-1,4-benzoquinone in the cytosol. 2-Octaprenyl-3-methyl-6-methoxy-1,4-benzoquinone ,NADPH2:oxygen oxidoreductase (EC 1.14.13.-), encoded by NX02_RS24065 and NX02_RS24965. KEGG R06146.

Subsystem: Ubiquinone and other terpenoid-quinone biosynthesis